Lactobacillus casei strain MJA 12 (Tjmoutinho/Lactobacillus): Primary bile acid biosynthesis
Organism: Lacticaseibacillus casei
6 reactions and 3 genes.
The model file names no subsystems; reactions are grouped by the subsystem or pathway that their identifiers have in BiGG, VMH, KEGG or MetaCyc, so a group may be only a fragment of its pathway.

1. chenodeoxycholoyltaurine amidohydrolase (rxn02796_c), EC 3.5.1.24, 3.5.1.74
   H2O + Taurochenodeoxycholate ⇌ Taurine + Chenodiol  (cytosol)
   Genes: 1582__SBML_DOTWSBML_DOT__peg_._2391 or 1582__SBML_DOTWSBML_DOT__peg_._2463

2. Taurocholate amidohydrolase (rxn02015_c), EC 3.5.1.24
   H2O + Taurocholate ⇌ Taurine + Cholate  (cytosol)
   Genes: 1582__SBML_DOTWSBML_DOT__peg_._2391 or 1582__SBML_DOTWSBML_DOT__peg_._2463

3. Glycocholate amidohydrolase (rxn04068_c), EC 3.5.1.24
   H2O + Glycocholate ⇌ Glycine + Cholate  (cytosol)
   Genes: 1582__SBML_DOTWSBML_DOT__peg_._2391 or 1582__SBML_DOTWSBML_DOT__peg_._2463

4. Glycochenodeoxycholate amidohydrolase (rxn02795_c), EC 3.5.1.24
   H2O + Glycochenodeoxycholate ⇌ Glycine + Chenodiol  (cytosol)
   Genes: 1582__SBML_DOTWSBML_DOT__peg_._2391 or 1582__SBML_DOTWSBML_DOT__peg_._2463

5. 3alpha,7alpha,12alpha-trihydroxy-5beta-cholanoyl-CoA:propanoyl-CoA C-acyltransferase (rxn02639_c), EC 2.3.1.176
   Propionyl-CoA + Choloyl-CoA ⇌ CoA + 3alpha,7alpha,12alpha-Trihydroxy-5beta-24-oxocholestanoyl-CoA  (cytosol)
   Genes: 1582__SBML_DOTWSBML_DOT__peg_._524

6. Propanoyl-CoA:acetyl-CoA C-acyltransferase (rxn14138_c), EC 2.3.1.176
   Propionyl-CoA + Chenodeoxycholoyl-CoA ⇌ CoA + 3alpha,7alpha-Dihydroxy-5beta-24-oxocholestanoyl-CoA  (cytosol)
   Genes: 1582__SBML_DOTWSBML_DOT__peg_._524

Genes: 1582__SBML_DOTWSBML_DOT__peg_._2391, 1582__SBML_DOTWSBML_DOT__peg_._2463, 1582__SBML_DOTWSBML_DOT__peg_._524